One subsystem of SRR9274872.asm1 (Gibbons-Lab/2021_microbiome_course_data), a genome-scale metabolic model of an organism or community that the file does not name: 9 reactions and 14 genes.
The model file names no subsystems; reactions are grouped by the subsystem or pathway that their identifiers have in BiGG, VMH, KEGG or MetaCyc, so a group may be only a fragment of its pathway.

- L-Alanine <=> D-Alanine in the cytosol. Alanine racemase (EC 5.1.1.1), encoded by k141_117_37 or k141_24_25.
- 2-Oxoglutarate + L-Alanine <=> L-Glutamate + Pyruvate in the cytosol. L-alanine transaminase (EC 2.6.1.2), encoded by k141_113_51 or k141_64_28 or k141_99_152.
- 2-Oxoglutarate + L-Aspartate <=> L-Glutamate + Oxaloacetate in the cytosol. Aspartate transaminase (EC 2.6.1.1), encoded by k141_113_51 or k141_37_15 or k141_64_28 or k141_99_152.
- L-Asparagine + H2O => L-Aspartate + Ammonium in the periplasm. L-asparaginase (EC 3.5.1.1, 3.5.1.38, 3.5.5.4), encoded by k141_17_8 or k141_35_15.
- L-Asparagine + H2O => L-Aspartate + Ammonium in the cytosol. L-asparaginase (EC 3.5.1.1, 3.5.1.38, 3.5.5.4), encoded by k141_17_8 or k141_35_15 or k141_64_39 or k141_95_73.
- L-Aspartate + ATP + L-Glutamine + H2O => AMP + L-Asparagine + L-Glutamate + H+ + Diphosphate in the cytosol. Asparagine synthase (glutamine-hydrolysing) (EC 6.3.5.4), encoded by k141_162_11 or k141_95_73.
- L-Aspartate + ATP + Ammonium => AMP + L-Asparagine + H+ + Diphosphate in the cytosol. Asparagine synthetase (EC 6.3.1.1, 6.3.5.4), encoded by k141_109_146 or k141_162_11 or k141_17_8.
- L-Aspartate + H2O + O2 => Hydrogen peroxide + Ammonium + Oxaloacetate in the cytosol. L-aspartate oxidase (EC 1.4.3.16, 1.4.3.2), encoded by k141_19_76.
- L-Aspartate => Fumarate + Ammonium in the cytosol. L-aspartase (EC 4.3.1.1), encoded by k141_17_6.

Genes: k141_117_37, k141_24_25, k141_113_51, k141_64_28, k141_99_152, k141_17_8, k141_35_15, k141_64_39, k141_95_73, k141_162_11, k141_109_146, k141_19_76, k141_17_6, k141_37_15

Subsystem: Alanine and Aspartate Metabolism